One subsystem of SRR9205756.asm1 (Gibbons-Lab/2021_microbiome_course_data), a genome-scale metabolic model of an organism or community that the file does not name: 21 reactions and 25 genes.
The model file names no subsystems; reactions are grouped by the subsystem or pathway that their identifiers have in BiGG, VMH, KEGG or MetaCyc, so a group may be only a fragment of its pathway.

1. Alkaline phosphatase (Dihydroneopterin)
   2-Amino-4-hydroxy-6-(erythro-1,2,3-trihydroxypropyl)dihydropteridine triphosphate + 3 H2O -> Dihydroneopterin + 2 H+ + 3 Phosphate  (cytosol)
   Genes: k141_26_212

2. GTP cyclohydrolase II
   GTP + 3 H2O -> 2 5 Diamino 6 hydroxy 4 5 phosphoribosylamino pyrimidine + Formate + 2 H+ + Diphosphate  (cytosol)
   Genes: k141_71_7

3. ATP:GTP 3'-diphosphotransferase, EC 2.7.6.5
   ATP + GTP -> AMP + Guanosine 3'-diphosphate 5'-triphosphate + H+  (cytosol)
   Genes: k141_61_184

4. 6-hydroxymethyl-dihydropterin pyrophosphokinase
   6-hydroxymethyl dihydropterin + ATP -> 6-hydroxymethyl-dihydropterin pyrophosphate + AMP + H+  (cytosol)
   Genes: k141_56_72

5. Lipoate-ATP adenylate transferase
   ATP + H+ + Lipoate -> Lipoyl-AMP + Diphosphate  (cytosol)
   Genes: k141_42_30

6. Nicotinamide ribonucleotide phosphohydrolase
   H2O + NMN -> Phosphate + N Ribosylnicotinamide  (cytosol)
   Genes: k141_74_33

7. Purine-nucleoside phosphorylase
   Phosphate + N Ribosylnicotinamide <-> Nicotinamide + Alpha-D-Ribose 1-phosphate + H+  (cytosol)
   Genes: k141_53_95

8. Nucleotide phosphatase
   Nicotinate D-ribonucleoside + Phosphate <-> Nicotinate + Alpha-D-Ribose 1-phosphate + H+  (cytosol)
   Genes: k141_53_95

9. Pantothenate synthase
   Beta-Alanine + ATP + (R)-Pantoate -> AMP + (R)-Pantothenate + Diphosphate + H+  (cytosol)
   Genes: k141_10_80

10. Phosphopantothenate-cysteine ligase
   D-4'-Phosphopantothenate + CTP + L-Cysteine -> N-((R)-4-Phosphopantothenoyl)-L-cysteine + CMP + Diphosphate + H+  (cytosol)
   Genes: k141_16_6

11. Pyridoxal kinase
   ATP + Pyridoxal -> ADP + Pyridoxal 5'-phosphate + H+  (cytosol)
   Genes: k141_91_148

12. Riboflavin kinase
   ATP + Riboflavin C17H20N4O6 -> ADP + FMN C17H19N4O9P + H+  (cytosol)
   Genes: k141_74_69

13. FMN adenylyltransferase
   ATP + FMN C17H19N4O9P + H+ -> FAD + Diphosphate  (cytosol)
   Genes: k141_74_69

14. Riboflavin synthase
   4-(1-D-Ribitylamino)-5-aminouracil + 3,4-dihydroxy-2-butanone 4-phosphate -> 6,7-Dimethyl-8-(1-D-ribityl)lumazine + 2 H2O + Phosphate  (cytosol)
   Genes: k141_10_101

15. Staphyloferrin A Mediated Iron Acquisition
   Fe2+ + Staphyloferrin A <-> Iron bound extracellular staphyloferrin A  (extracellular space)
   Genes: k141_70_310

16. Staphyloferrin B Mediated Iron Acquisition
   Fe2+ + Staphyloferrin B <-> Iron bound extracellular staphyloferrin B  (extracellular space)
   Genes: k141_70_310

17. Superoxide dismutase
   2 Superoxide anion + 2 H+ -> Hydrogen peroxide + O2  (cytosol)
   Genes: k141_82_265

18. Hydrogen peroxide reductase (thioredoxin), EC 1.11.1.15, 1.11.1.16
   Hydrogen peroxide + Reduced thioredoxin -> 2 H2O + Oxidized thioredoxin  (cytosol)
   Genes: k141_3_289 or k141_61_158 or k141_70_120 or k141_7_47 or k141_82_10 or (k141_27_76 and k141_70_120) or (k141_27_76 and k141_7_47) or (k141_3_289 and k141_61_158) or (k141_61_158 and k141_7_47) or (k141_3_289 and k141_3_290 and k141_70_120) or (k141_3_289 and k141_61_158 and k141_7_47)

19. Glycine-cleavage complex
   GcvH N6-(lipoyl)lysine + Glycine + H+ -> CO2 + S-Aminomethyldihydrolipoylprotein (gcvH)  (cytosol)
   Genes: k141_101_273 and k141_74_56

20. Glycine cleavage complex
   S-Aminomethyldihydrolipoylprotein (gcvH) + 5,6,7,8-Tetrahydrofolate -> Dihydrolipolprotein (gcvH) + 5,10-Methylenetetrahydrofolate + Ammonium  (cytosol)
   Genes: k141_27_100 and k141_74_56

21. Glycine-cleavage complex
   Dihydrolipolprotein (gcvH) + NAD+ <-> GcvH N6-(lipoyl)lysine + H+ + NADH  (cytosol)
   Genes: k141_42_29 and k141_74_56

Subsystem: Cofactor and Prosthetic Group Metabolism